Arginine and proline metabolism - Bacillus anthracis A16R
KEGG pathway banr00330
Organism: Bacillus anthracis A16R (Prokaryotes > Bacteria > Bacilli > Bacillus)
Genes are placed on KEGG's reference pathway by orthology. The organism may not use every step.
Class: Metabolism > Amino acid metabolism

Polyamine biosynthesis, arginine => agmatine => putrescine => spermidine (module M00133, complete in this genome):
1) L-Arginine => Agmatine. L-Arginine <=> Agmatine + CO2 (R00566, EC 4.1.1.19). Catalysed by arginine decarboxylase: A16R_42290.
2) Agmatine => Putrescine. Agmatine + H2O <=> Putrescine + Urea (R01157, EC 3.5.3.11). Catalysed by agmatinase: A16R_56960.
3) New starting compound: S-Adenosyl-L-methionine => S-Adenosylmethioninamine. S-Adenosyl-L-methionine + H+ <=> S-Adenosylmethioninamine + CO2 (R00178, EC 4.1.1.50). Catalysed by S-adenosylmethionine decarboxylase: A16R_48820, A16R_55220.
4) S-Adenosylmethioninamine + Putrescine => Spermidine. S-Adenosylmethioninamine + Putrescine <=> 5'-Methylthioadenosine + Spermidine (R01920, EC 2.5.1.16). Catalysed by spermidine synthase: A16R_56970, speE (A16R_55210).

Proline metabolism (module M00972, complete in this genome):
1) L-Ornithine <=> L-Glutamate 5-semialdehyde. L-Ornithine + 2-Oxoglutarate <=> L-Glutamate 5-semialdehyde + L-Glutamate (R00667, EC 2.6.1.13). Catalysed by ornithine--oxo-acid transaminase: A16R_12250.
2) L-Glutamate 5-semialdehyde <=> (S)-1-Pyrroline-5-carboxylate. L-Glutamate 5-semialdehyde <=> (S)-1-Pyrroline-5-carboxylate + H2O (R03314). Non-enzymatic.
3) (S)-1-Pyrroline-5-carboxylate <=> L-Proline. L-Proline + NAD+ <=> (S)-1-Pyrroline-5-carboxylate + NADH + H+ (R01248, EC 1.5.1.2). Catalysed by pyrroline-5-carboxylate reductase: A16R_02200, A16R_44130, A16R_30670, A16R_59700. Alternatively: L-Proline + NADP+ <=> (S)-1-Pyrroline-5-carboxylate + NADPH + H+ (R01251, EC 1.5.1.2). Catalysed by pyrroline-5-carboxylate reductase: A16R_02200, A16R_44130, A16R_30670, A16R_59700.
4) L-Proline => (S)-1-Pyrroline-5-carboxylate. L-Proline + Quinone <=> (S)-1-Pyrroline-5-carboxylate + Hydroquinone (R01253, EC 1.5.5.2). Catalysed by proline dehydrogenase: A16R_53310.

Proline biosynthesis, glutamate => proline (module M00015, complete in this genome):
1) L-Glutamate => L-Glutamyl 5-phosphate. ATP + L-Glutamate <=> ADP + L-Glutamyl 5-phosphate (R00239, EC 2.7.2.11). Catalysed by glutamate 5-kinase: A16R_30660.
2) L-Glutamyl 5-phosphate => L-Glutamate 5-semialdehyde. L-Glutamate 5-semialdehyde + Orthophosphate + NADP+ <=> L-Glutamyl 5-phosphate + NADPH + H+ (R03313, EC 1.2.1.41). Catalysed by glutamate-5-semialdehyde dehydrogenase: A16R_30650.
3) L-Glutamate 5-semialdehyde <=> (S)-1-Pyrroline-5-carboxylate. L-Glutamate 5-semialdehyde <=> (S)-1-Pyrroline-5-carboxylate + H2O (R03314). Non-enzymatic.
4) (S)-1-Pyrroline-5-carboxylate <=> L-Proline. Reaction R01251 (A16R_02200, A16R_44130, A16R_30670, A16R_59700), as in step 3 of module M00972.

GABA biosynthesis, eukaryotes, putrescine => GABA (module M00135, complete in this genome):
1) Putrescine => N-Acetylputrescine. Reaction R01156. No gene is listed for this step.
2) N-Acetylputrescine => N4-Acetylaminobutanal. N-Acetylputrescine + H2O + Oxygen <=> N4-Acetylaminobutanal + Ammonia + Hydrogen peroxide (R04025, EC 1.4.3.4). Catalysed by monoamine oxidase: A16R_19840, A16R_20850.
3) N4-Acetylaminobutanal => 4-Acetamidobutanoate. N4-Acetylaminobutanal + NAD+ + H2O <=> 4-Acetamidobutanoate + NADH + H+ (R05050, EC 1.2.1.3). Catalysed by aldehyde dehydrogenase (NAD+): A16R_13610, A16R_36620, A16R_29070.
4) 4-Acetamidobutanoate => 4-Aminobutanoate. Reaction R01987. No gene is listed for this step.

Further reactions:
L-Glutamate 5-semialdehyde => L-Glutamate. L-Glutamate 5-semialdehyde + NADP+ + H2O <=> L-Glutamate + NADPH + H+ (R13148, EC 1.2.1.88). Catalysed by 1-pyrroline-5-carboxylate dehydrogenase: A16R_03500.
L-Arginine => L-Ornithine. L-Arginine + H2O <=> L-Ornithine + Urea (R00551, EC 3.5.3.1). Catalysed by arginase: A16R_01770.
N(omega)-Hydroxyarginine => Nitric oxide. 2 N(omega)-Hydroxyarginine + Reduced flavodoxin + 2 Oxygen <=> 2 L-Citrulline + 2 Nitric oxide + Oxidized flavodoxin + 2 H2O (R11713, EC 1.14.14.47). Catalysed by nitric-oxide synthase, bacterial: A16R_57790.
4-Guanidinobutanamide => 4-Guanidinobutanoate. 4-Guanidinobutanamide + H2O <=> 4-Guanidinobutanoate + Ammonia (R03180, EC 3.5.1.4). Catalysed by amidase: A16R_19810, A16R_21340, A16R_26630.
L-Arginine => N(omega)-Hydroxyarginine. 2 L-Arginine + 2 Reduced flavodoxin + 2 Oxygen <=> 2 N(omega)-Hydroxyarginine + 2 Oxidized flavodoxin + 2 H2O (R11712, EC 1.14.14.47). Catalysed by nitric-oxide synthase, bacterial: A16R_57790.
4-Aminobutyraldehyde => 4-Aminobutanoate. 4-Aminobutyraldehyde + NADP+ + H2O <=> 4-Aminobutanoate + NADPH + H+ (R01986, EC 1.2.1.3). Catalysed by aldehyde dehydrogenase (NAD+): A16R_13610, A16R_36620, A16R_29070.
4-Aminobutyraldehyde => 4-Aminobutanoate. 4-Aminobutyraldehyde + NAD+ + H2O <=> 4-Aminobutanoate + NADH + H+ (R02549, EC 1.2.1.3). Catalysed by aldehyde dehydrogenase (NAD+): A16R_13610, A16R_36620, A16R_29070.
Putrescine => N-Acetylputrescine. Acetyl-CoA + Putrescine <=> CoA + N-Acetylputrescine (R01154, EC 2.3.1.57). Catalysed by diamine N-acetyltransferase: A16R_33560, A16R_20890, A16R_27470, A16R_54000.
L-Glutamate 5-semialdehyde => L-Glutamate. L-Glutamate 5-semialdehyde + NAD+ + H2O <=> L-Glutamate + NADH + H+ (R00245, EC 1.2.1.88). Catalysed by 1-pyrroline-5-carboxylate dehydrogenase: A16R_03500.
(S)-1-Pyrroline-5-carboxylate => L-Glutamate. (S)-1-Pyrroline-5-carboxylate + NAD+ + 2 H2O <=> L-Glutamate + NADH + H+ (R00707, EC 1.2.1.88). Catalysed by 1-pyrroline-5-carboxylate dehydrogenase: A16R_03500.
L-Proline => Hydroxyproline. L-Proline + 2-Oxoglutarate + Oxygen <=> Hydroxyproline + Succinate + CO2 (R01252, EC 1.14.11.2). Catalysed by prolyl 4-hydroxylase: A16R_45100.
L-1-Pyrroline-3-hydroxy-5-carboxylate => Hydroxyproline. Hydroxyproline + NAD+ <=> L-1-Pyrroline-3-hydroxy-5-carboxylate + NADH + H+ (R03291, EC 1.5.1.2). Catalysed by pyrroline-5-carboxylate reductase: A16R_02200, A16R_44130, A16R_30670, A16R_59700.
L-1-Pyrroline-3-hydroxy-5-carboxylate => Hydroxyproline. Hydroxyproline + NADP+ <=> L-1-Pyrroline-3-hydroxy-5-carboxylate + NADPH + H+ (R03293, EC 1.5.1.2). Catalysed by pyrroline-5-carboxylate reductase: A16R_02200, A16R_44130, A16R_30670, A16R_59700.
L-4-Hydroxyglutamate semialdehyde => L-erythro-4-Hydroxyglutamate. L-erythro-4-Hydroxyglutamate + NADH + H+ <=> L-4-Hydroxyglutamate semialdehyde + NAD+ + H2O (R05051, EC 1.2.1.88). Catalysed by 1-pyrroline-5-carboxylate dehydrogenase: A16R_03500.
L-erythro-4-Hydroxyglutamate => (4R)-4-Hydroxy-2-oxoglutarate. L-erythro-4-Hydroxyglutamate + 2-Oxoglutarate <=> (4R)-4-Hydroxy-2-oxoglutarate + L-Glutamate (R05052, EC 2.6.1.1). Catalysed by aspartate aminotransferase: A16R_16280.
L-erythro-4-Hydroxyglutamate => (4R)-4-Hydroxy-2-oxoglutarate. D-Aspartate + (4R)-4-Hydroxy-2-oxoglutarate <=> Oxaloacetate + L-erythro-4-Hydroxyglutamate (R05053, EC 2.6.1.21). Catalysed by D-alanine transaminase: A16R_23180, A16R_55450.
L-1-Pyrroline-3-hydroxy-5-carboxylate => L-erythro-4-Hydroxyglutamate. L-1-Pyrroline-3-hydroxy-5-carboxylate + NAD+ + 2 H2O <=> L-erythro-4-Hydroxyglutamate + NADH + H+ (R04444, EC 1.2.1.88). Catalysed by 1-pyrroline-5-carboxylate dehydrogenase: A16R_03500.
L-1-Pyrroline-3-hydroxy-5-carboxylate => L-erythro-4-Hydroxyglutamate. L-1-Pyrroline-3-hydroxy-5-carboxylate + NADP+ + 2 H2O <=> L-erythro-4-Hydroxyglutamate + NADPH + H+ (R04445, EC 1.2.1.88). Catalysed by 1-pyrroline-5-carboxylate dehydrogenase: A16R_03500.
L-Proline <=> D-Proline (R01255, EC 5.1.1.4). Catalysed by proline racemase: A16R_09920, A16R_29100.
Peptide => L-Proline. Peptide + H2O <=> L-Proline + Peptide (R00135, EC 3.4.11.5). Catalysed by proline iminopeptidase: A16R_22790, A16R_27590.

Modules complete in this genome:
Polyamine biosynthesis, arginine => agmatine => putrescine => spermidine (M00133)
GABA biosynthesis, eukaryotes, putrescine => GABA (M00135)
Proline biosynthesis, glutamate => proline (M00015)
Proline degradation, proline => glutamate (M00970)
Proline metabolism (M00972)
